TBhypometabat3180Balanced (celawson87/reverseEcology): genome-scale metabolic model of an organism or community that the file does not name
File TBhypometabat3180Balanced.xml in the GitHub repository celawson87/reverseEcology.

The model has 566 reactions, 680 metabolites and 305 genes. Metabolites by compartment: cytoplasm 641, extracellular 39.

Subsystems (reactions, genes):
- mycolic acid synthesis|Fatty Acid Biosynthesis FASII: 65, 7
- Glycerolipid and Glycerophospholipid Metabolism in Bacteria: 42, 3
- Fatty Acid Biosynthesis FASII: 28, 3
- ABC transporter dipeptide (TC 3.A.1.5.2): 19, 3
- Recycling of Peptidoglycan Amino Acids|Protein degradation: 18, 1
- Phosphate metabolism|Glycerolipid and Glycerophospholipid Metabolism in Bacteria: 16, 1
- Isoleucine degradation|Acetyl-CoA fermentation to Butyrate|Valine degradation|n-Phenylalkanoic acid degradation|Polyhydroxybutyrate metabolism: 10, 2
- Teichoic and lipoteichoic acids biosynthesis|Methicillin resistance in Staphylococci|Teichuronic acid biosynthesis: 10, 1
- Anaerobic benzoate metabolism|Isoleucine degradation|Acetyl-CoA fermentation to Butyrate|Polyhydroxybutyrate metabolism|Fatty acid degradation regulons|Butanol Biosynthesis|Carbonate Biomineralization|n-Phenylalkanoic acid degradation|Valine degradation: 9, 4
- Purine conversions|pyrimidine conversions: 9, 1
- Isobutyryl-CoA to Propionyl-CoA Module|Isoleucine degradation|Branched chain amino acid degradation regulons: 8, 3
- De Novo Purine Biosynthesis: 7, 5
- Xanthosine utilization (xap region): 7, 1
- pyrimidine conversions: 7, 5
- Methylglyoxal Metabolism|Glycerolipid and Glycerophospholipid Metabolism in Bacteria|Entner-Doudoroff Pathway|Pyruvate metabolism II: acetyl-CoA, acetogenesis from pyruvate: 6, 3
- Peptidoglycan Biosynthesis|Peptidoglycan Biosynthesis 2: 6, 4
- polyprenyl synthesis|Nonmevalonate Branch of Isoprenoid Biosynthesis|Isoprenoid Biosynthesis: 6, 3
- Coenzyme A Biosynthesis|Branched-Chain Amino Acid Biosynthesis: 6, 1
- Experimental tye|Heme and Siroheme Biosynthesis: 6, 6
- Pterin metabolism|Methanopterin biosynthesis2|tRNA modification Archaea Henri|Folate Biosynthesis|Queuosine-Archaeosine Biosynthesis|Folate Biosynthesis (Phoenix Copy)|Zinc regulated enzymes|Pterin metabolism 3: 5, 1
- Reactions with no subsystem: 5, 6
- Coenzyme A Biosynthesis: 5, 5
- Lysine Biosynthesis DAP Pathway: 5, 5
- Purine conversions: 5, 3
- Histidine Biosynthesis: 5, 5
- Branched-Chain Amino Acid Biosynthesis|Leucine Biosynthesis: 4, 4
- Succinate dehydrogenase: 4, 5
- Respiratory Complex I: 4, 15
- Thiamin biosynthesis: 4, 3
- Folate Biosynthesis|Folate Biosynthesis (Phoenix Copy): 4, 2
- Fermentations: Lactate|Lactate utilization|Respiratory dehydrogenases 1|Fermentations: Mixed acid: 4, 1
- De Novo Pyrimidine Synthesis|YgfZ: 4, 2
- Isobutyryl-CoA to Propionyl-CoA Module|Isoleucine degradation|Acetone Butanol Ethanol Synthesis|Acetyl-CoA fermentation to Butyrate|Valine degradation: 3, 6
- dTDP-rhamnose synthesis|Rhamnose containing glycans|linker unit-arabinogalactan synthesis: 3, 3
- TCA Cycle: 3, 3
- ABC transporter branched-chain amino acid (TC 3.A.1.4.1): 3, 5
- YgfZ|TCA Cycle|Succinate dehydrogenase|Serine-glyoxylate cycle: 3, 2
- Auxin biosynthesis|Aromatic amino acid degradation: 3, 1
- Threonine and Homoserine Biosynthesis|Methionine Biosynthesis: 3, 2
- Glycolysis and Gluconeogenesis, including Archaeal enzymes|Formaldehyde assimilation: Ribulose monophosphate pathway|Glycolysis and Gluconeogenesis|Sucrose Metabolism: 3, 1
- Glycerol and Glycerol-3-phosphate Uptake and Utilization: 3, 2
- Common Pathway For Synthesis of Aromatic Compounds (DAHP synthase to chorismate)|Chorismate Synthesis: 3, 3
- NAD and NADP cofactor biosynthesis global: 3, 2
- Alanine biosynthesis|Leucine Biosynthesis|Isoleucine degradation|Aminotransferases:Aromatic Pathway and More, A work in progress|Pyruvate Alanine Serine Interconversions|Dehydrogenase complexes|Branched-Chain Amino Acid Biosynthesis|Leucine Degradation and HMG-CoA Metabolism|Methionine Salvage|Branched chain amino acid degradation regulons|Valine degradation: 3, 1
- Pyruvate Alanine Serine Interconversions: 3, 2
- Histidine Degradation: 3, 3
- Auxin biosynthesis|Tryptophan synthesis: 3, 2
- Peptidoglycan Biosynthesis|UDP-N-acetylmuramate from Fructose-6-phosphate Biosynthesis|Peptidoglycan Biosynthesis 2: 3, 3
- Beta-Glucoside Metabolism|Fructooligosaccharides(FOS) and Raffinose Utilization|Sugar utilization in Thermotogales|Sucrose Metabolism: 3, 1
- Pyridoxin (Vitamin B6) Biosynthesis: 3, 3
- Protein Acetylation and Deacetylation in Bacteria|Methylcitrate cycle|Ketoisovalerate oxidoreductase|Pyruvate metabolism II: acetyl-CoA, acetogenesis from pyruvate: 3, 1
- Teichoic and lipoteichoic acids biosynthesis|Rhamnose containing glycans: 3, 1
- Purine Utilization|Hydantoin metabolism: 3, 4
- Phosphate metabolism|NAD and NADP cofactor biosynthesis global: 2, 3
- Proline Synthesis|A Hypothetical Protein Related to Proline Metabolism|Proline, 4-hydroxyproline uptake and utilization: 2, 1
- YgfZ|De Novo Purine Biosynthesis: 2, 2
- Alginate metabolism|Mannose Metabolism|Perosamine Synthesis Vibrio: 2, 3
- Calvin-Benson cycle|Pentose phosphate pathway: 2, 2
- Purine conversions|Menaquinone Biosynthesis via Futalosine: 2, 1
- Glycine and Serine Utilization|Glycine cleavage system|Photorespiration (oxidative C2 cycle): 2, 3
- Folate Biosynthesis|Folate Biosynthesis (Phoenix Copy)|pyrimidine conversions: 2, 1
- Hexitol degradation|Calvin-Benson cycle|Formaldehyde assimilation: Ribulose monophosphate pathway|Glycolysis and Gluconeogenesis: 2, 1
- Creatine and Creatinine Degradation|pyrimidine conversions: 2, 1
- Chorismate Synthesis|Phenylalanine and Tyrosine Branches from Chorismate: 2, 2
- YgfZ|Methionine Biosynthesis|5-FCL-like protein|Acetyl-CoA pathway of CO2 fixation|One-carbon metabolism by tetrahydropterines|Serine-glyoxylate cycle: 2, 1
- Threonine and Homoserine Biosynthesis: 2, 1
- Threonine and Homoserine Biosynthesis|Phenylalanine synthesis|Proline, 4-hydroxyproline uptake and utilization|Aminotransferases:Aromatic Pathway and More, A work in progress|Glutamine, Glutamate, Aspartate and Asparagine Biosynthesis: 2, 1
- NAD and NADP cofactor biosynthesis global|NAD regulation: 2, 2
- riboflavin to FAD|Riboflavin, FMN and FAD metabolism: 2, 1
- Folate Biosynthesis|Folate Biosynthesis (Phoenix Copy)|YgfZ: 2, 1
- Polyprenyl Diphosphate Biosynthesis|Isoprenoid Biosynthesis: 2, 1
- Terminal cytochrome C oxidases|Terminal cytochrome C oxidases copy: 2, 2
- N-linked Glycosylation in Bacteria|Lactose and Galactose Uptake and Utilization|Lacto-N-Biose I and Galacto-N-Biose Metabolic Pathway|Rhamnose containing glycans|linker unit-arabinogalactan synthesis: 2, 1
- Murein hydrolase regulation and cell death|tRNA modification Bacteria|pyrimidine conversions: 2, 1
- Deoxyribose and Deoxynucleoside Catabolism|D-ribose utilization: 2, 1
- De Novo Purine Biosynthesis|Purine conversions: 2, 1
- Pseudomonas quinolone signal PQS|Chorismate: Intermediate for synthesis of PAPA antibiotics, PABA, anthranilate, 3-hydroxyanthranilate and more.|Tryptophan synthesis: 2, 3
- Branched-Chain Amino Acid Biosynthesis|Acetoin, butanediol metabolism: 2, 2
- Inorganic Sulfur Assimilation|Cysteine Biosynthesis: 2, 1
- Glycine and Serine Utilization|Serine Biosynthesis|Pyridoxin (Vitamin B6) Biosynthesis|Aminotransferases:Aromatic Pathway and More, A work in progress: 2, 1
- Deoxyribose and Deoxynucleoside Catabolism|Adenosyl nucleosidases|Purine conversions|pyrimidine conversions: 2, 1
- Arginine Biosynthesis extended|Arginine Biosynthesis: 2, 2
- Lysine Biosynthesis DAP Pathway|Threonine and Homoserine Biosynthesis: 2, 2
- Terminal cytochrome C oxidases|Copper homeostasis|Terminal cytochrome C oxidases copy: 2, 1
- Peptide methionine sulfoxide reductase: 2, 2
- Threonine degradation|Glycine Biosynthesis: 1, 1
- Peptidoglycan Biosynthesis|UDP-N-acetylmuramate from Fructose-6-phosphate Biosynthesis|Sialic Acid Metabolism: 1, 1
- Dehydrogenase complexes|Protein degradation: 1, 1
- Glyoxylate bypass: 1, 1
- Nonmevalonate Branch of Isoprenoid Biosynthesis|Pyridoxin (Vitamin B6) Biosynthesis|Isoprenoid Biosynthesis: 1, 1
- Dehydrogenase complexes|Glycolysis and Gluconeogenesis, including Archaeal enzymes|Glycolysis and Gluconeogenesis|Entner-Doudoroff Pathway|Serine-glyoxylate cycle: 1, 1
- Glycine and Serine Utilization|Serine Biosynthesis|Pyridoxin (Vitamin B6) Biosynthesis: 1, 2
- High affinity phosphate transporter and control of PHO regulon|P uptake (cyanobacteria)|Phosphate metabolism: 1, 3
- Inositol catabolism|Isobutyryl-CoA to Propionyl-CoA Module|Branched chain amino acid degradation regulons|Valine degradation: 1, 1
- Branched-Chain Amino Acid Biosynthesis: 1, 1
- Alanine biosynthesis|YgfZ|tRNA modification Bacteria|mcm5s2U biosynthesis in tRNA|Flavohaemoglobin|mnm5U34 biosynthesis bacteria|Fe-cluster assembly|tRNA modification yeast cytoplasmic|tRNA modification Archaea: 1, 2
- Inorganic Sulfur Assimilation|Sulfate assimilation: 1, 2
- Hyperosmotic potassium uptake|Potassium homeostasis: 1, 2
- De Novo Pyrimidine Synthesis: 1, 1
- UDP-N-acetylmuramate from Fructose-6-phosphate Biosynthesis|Formaldehyde assimilation: Ribulose monophosphate pathway|Sialic Acid Metabolism: 1, 1
- Alanine biosynthesis|Pyruvate Alanine Serine Interconversions: 1, 1
- Tryptophan synthesis: 1, 1
- Teichoic and lipoteichoic acids biosynthesis: 1, 1
- Protein Acetylation and Deacetylation in Bacteria|Methylcitrate cycle|Propionate-CoA to Succinate Module: 1, 1
- Folate Biosynthesis|Folate Biosynthesis (Phoenix Copy)|Pentose phosphate pathway: 1, 1
- Stringent Response, (p)ppGpp metabolism: 1, 1
- Methionine Biosynthesis|Carbon monoxide induced hydrogenase: 1, 1
- Lysine Biosynthesis DAP Pathway|Arginine Biosynthesis extended: 1, 1
- Beta-Glucoside Metabolism: 1, 1
- Folate Biosynthesis|Folate Biosynthesis (Phoenix Copy)|Nucleoside triphosphate pyrophosphohydrolase MazG: 1, 1
- Experimental tye|Zinc regulated enzymes|Heme and Siroheme Biosynthesis: 1, 1
- Glutamine, Glutamate, Aspartate and Asparagine Biosynthesis|Ammonia assimilation: 1, 2
- Phenylalanine and Tyrosine Branches from Chorismate: 1, 1
- Menaquinone and Phylloquinone Biosynthesis: 1, 1
- Folate Biosynthesis|Folate Biosynthesis (Phoenix Copy)|5-FCL-like protein|One-carbon metabolism by tetrahydropterines|Serine-glyoxylate cycle: 1, 1
- Proline Synthesis|Proline, 4-hydroxyproline uptake and utilization|Glutamate dehydrogenases|Glutamine, Glutamate, Aspartate and Asparagine Biosynthesis|Arginine and Ornithine Degradation: 1, 1
- Dehydrogenase complexes|TCA Cycle|Pyruvate metabolism II: acetyl-CoA, acetogenesis from pyruvate: 1, 1
- Ribosome biogenesis bacterial|tRNA modification Bacteria|rRNA modification Bacteria: 1, 3
- Glycine reductase, sarcosine reductase and betaine reductase: 1, 1
- Pyruvate metabolism I: anaplerotic reactions, PEP: 1, 1
- Inorganic Sulfur Assimilation|Sulfate assimilation|Cysteine Biosynthesis: 1, 2
- Dehydrogenase complexes|Methionine Degradation|Pyruvate metabolism II: acetyl-CoA, acetogenesis from pyruvate: 1, 4
- Amidase clustered with urea and nitrile hydratase functions: 1, 1
- Ammonia assimilation: 1, 1
- Dehydrogenase complexes|Pyruvate metabolism II: acetyl-CoA, acetogenesis from pyruvate: 1, 2
- Glycolysis and Gluconeogenesis, including Archaeal enzymes|Calvin-Benson cycle: 1, 1
- Perosamine Synthesis Vibrio|Colanic acid biosynthesis: 1, 1
- Peptidoglycan Biosynthesis|Methicillin resistance in Staphylococci|Peptidoglycan Biosynthesis 2: 1, 1
- Staphylococcal pathogenicity islands SaPI|Purine conversions: 1, 1
- Calvin-Benson cycle|Pyridoxin (Vitamin B6) Biosynthesis|Glutaredoxins|Redox-dependent regulation of nucleus processes|Glycolysis and Gluconeogenesis|Entner-Doudoroff Pathway: 1, 1
- Proline Synthesis|Proline, 4-hydroxyproline uptake and utilization: 1, 1
- MLST|Glycerolipid and Glycerophospholipid Metabolism in Bacteria|Dihydroxyacetone kinases|Glycerol and Glycerol-3-phosphate Uptake and Utilization: 1, 2
- Deoxyribose and Deoxynucleoside Catabolism|pyrimidine conversions: 1, 1
- Inositol catabolism: 1, 1
- ECF class transporters|Biotin biosynthesis: 1, 1
- Transport of Manganese: 1, 1
- Glycine and Serine Utilization|Serine Biosynthesis|Glycine cleavage system|Serine-glyoxylate cycle|Glycine Biosynthesis|Folate Biosynthesis|Flavohaemoglobin|Photorespiration (oxidative C2 cycle)|Folate Biosynthesis (Phoenix Copy)|5-FCL-like protein: 1, 1
- One-carbon metabolism by tetrahydropterines|Serine-glyoxylate cycle: 1, 1
- Fatty Acid Biosynthesis FASII|Na+ translocating decarboxylases and related biotin-dependent enzymes: 1, 1
- Protection from Reactive Oxygen Species|Photorespiration (oxidative C2 cycle)|Oxidative stress: 1, 1
- Nonmevalonate Branch of Isoprenoid Biosynthesis|Isoprenoid Biosynthesis: 1, 1
- Putrescine utilization pathways: 1, 1
- Glyoxylate bypass|Glyoxylate Synthesis: 1, 1
- Folate Biosynthesis|Folate Biosynthesis (Phoenix Copy)|YgfZ|Methanopterin biosynthesis2|Pterin metabolism 3: 1, 1
- Dehydrogenase complexes|TCA Cycle|Serine-glyoxylate cycle: 1, 2
- Fructose utilization: 1, 1
- Pentose phosphate pathway|YgfZ|De Novo Purine Biosynthesis: 1, 1
- Glutamate dehydrogenases|Glutamine, Glutamate, Aspartate and Asparagine Biosynthesis: 1, 1
- Histidine Degradation|Hydantoin metabolism: 1, 1
- Cyanate hydrolysis|Zinc regulated enzymes|CO2 uptake, carboxysome|Carboxysome|Bacterial cyanide production and tolerance mechanisms: 1, 1
- De Novo Pyrimidine Synthesis|Macromolecular synthesis operon: 1, 2
- Glu-tRNA(Gln) transamidation|tRNA aminoacylation|Heme and Siroheme Biosynthesis: 1, 1
- Di-Inositol-Phosphate biosynthesis: 1, 1
- Chorismate Synthesis|Phenylalanine synthesis: 1, 2
- Biogenesis of c-type cytochromes|Experimental tye|Heme and Siroheme Biosynthesis: 1, 1
- Propionyl-CoA to Succinyl-CoA Module|Serine-glyoxylate cycle: 1, 1
- Glycolysis and Gluconeogenesis, including Archaeal enzymes|Calvin-Benson cycle|Glycolysis and Gluconeogenesis: 1, 1
- Dehydrogenase complexes|Lipoic acid metabolism|Acetoin, butanediol metabolism: 1, 1
- Folate Biosynthesis|Folate Biosynthesis (Phoenix Copy)|Chorismate: Intermediate for synthesis of PAPA antibiotics, PABA, anthranilate, 3-hydroxyanthranilate and more.|Tryptophan synthesis: 1, 1
- Transport of Nickel and Cobalt: 1, 1
- Histidine Biosynthesis|Purine conversions: 1, 1
- Inorganic Sulfur Assimilation: 1, 1
- Anaerobic benzoate metabolism|Butanol Biosynthesis|Acetone Butanol Ethanol Synthesis|Acetyl-CoA fermentation to Butyrate|Polyhydroxybutyrate metabolism: 1, 2
- Calvin-Benson cycle|Pentose phosphate pathway|D-ribose utilization|Dihydroxyacetone kinases: 1, 1
- Glycolysis and Gluconeogenesis, including Archaeal enzymes|Threonine and Homoserine Biosynthesis|Entner-Doudoroff Pathway: 1, 2
- Deoxyribose and Deoxynucleoside Catabolism: 1, 1
- De Novo Purine Biosynthesis|Glutathione-regulated potassium-efflux system and associated functions: 1, 1
- Folate transporters|5-FCL-like protein|One-carbon metabolism by tetrahydropterines: 1, 1
- Glycerate metabolism|Glycolysis and Gluconeogenesis, including Archaeal enzymes|Pyruvate metabolism I: anaplerotic reactions, PEP|Glycolysis and Gluconeogenesis|Fermentations: Mixed acid|Entner-Doudoroff Pathway: 1, 1
- Glycine and Serine Utilization|Glycine cleavage system|Photorespiration (oxidative C2 cycle)|YgfZ: 1, 2
- Thioredoxin-disulfide reductase|Glycine reductase, sarcosine reductase and betaine reductase|pyrimidine conversions|Wyeosine-MimG Biosynthesis: 1, 1
- Polyamine Metabolism|Putrescine utilization pathways: 1, 4
- Biotin biosynthesis: 1, 1
- Pseudomonas quinolone signal PQS|NAD and NADP cofactor biosynthesis global|Tryptophan catabolism: 1, 1
- Arginine Deiminase Pathway|Arginine Biosynthesis extended|Arginine Biosynthesis|Arginine and Ornithine Degradation: 1, 1
- Glycolysis and Gluconeogenesis, including Archaeal enzymes|Calvin-Benson cycle|YgfZ|Glycolysis and Gluconeogenesis|Entner-Doudoroff Pathway: 1, 1
- Glycolysis and Gluconeogenesis, including Archaeal enzymes|Calvin-Benson cycle|MLST|Dihydroxyacetone kinases|Glycolysis and Gluconeogenesis: 1, 1
- Glycine and Serine Utilization|Serine Biosynthesis: 1, 2
- HPr catabolite repression system: 1, 1
- Polyamine Metabolism|Arginine and Ornithine Degradation: 1, 2
- Pseudomonas quinolone signal PQS|NAD and NADP cofactor biosynthesis global: 1, 1